Gonzalez2010_N_pharaonis_metabolism (ankueken/network_reduction_by_balanced_complexes): Tryptophan metabolism
Organism: an organism or community that the file does not name
4 reactions.
The model file names no subsystems; reactions are grouped by the subsystem or pathway that their identifiers have in BiGG, VMH, KEGG or MetaCyc, so a group may be only a fragment of its pathway.

1. Indole-3-acetamide amidohydrolase (R03096_f)
   Indole-3-acetamide + H2O -> NH3 + Indole-3-acetate + H+  (intracellular)

2. Indole-3-acetamide amidohydrolase (R03096_b)
   NH3 + Indole-3-acetate + H+ -> Indole-3-acetamide + H2O  (intracellular)

3. Substrate,reduced-flaboprotein:oxygen oxidoreductase (R03629_f)
   Reduced flavoprotein + Oxygen + Melatonin + H+ -> Oxidized flavoprotein + H2O + 6-Hydroxymelatonin  (intracellular)

4. Substrate,reduced-flaboprotein:oxygen oxidoreductase (R03629_b)
   Oxidized flavoprotein + H2O + 6-Hydroxymelatonin -> Reduced flavoprotein + Oxygen + Melatonin + H+  (intracellular)